793_or_mb1_mdr_rdr_dp_mb2_lib_bz_fix (JorgeAEP/JorgeEspejel_MasterThesis): Carbohydrates and related molecules
Organism: an organism or community that the file does not name
6 reactions and 4 genes.
The model file names no subsystems; reactions are grouped by the subsystem or pathway that their identifiers have in BiGG, VMH, KEGG or MetaCyc, so a group may be only a fragment of its pathway.

1. Aldehyde dehydrogenase  propanal  NAD
   H2O + NAD+ + Propanal → 2 H+ + NADH + Propionate (n-C3:0)  (cytosol)
   Genes: COIDJP_02099

2. Aldehyde dehydrogenase  aminoacetaldehyde  NAD
   H2O + NAD+ + Aminoacetaldehyde C2H5NO → Glycine + 2 H+ + NADH  (cytosol)
   Genes: COIDJP_02099

3. Aldehyde dehydrogenase  pentanal  NAD, EC 1.2.1.19, 1.2.1.24, 1.2.1.3
   H2O + NAD+ + Pentanal → 2 H+ + NADH + Pentanoate  (cytosol)
   Genes: COIDJP_02099

4. Aldehyde dehydrogenase  hexanal  NAD, EC 1.2.1.3, 1.2.1.36, 1.2.1.48, 1.2.1.5
   H2O + Hexanal + NAD+ → 2 H+ + Hexanoate (n-C6:0) + NADH  (cytosol)
   Genes: COIDJP_02099

5. Inositol catabolic reactions  lumped
   2-Inosose + ATP → ADP + Dihydroxyacetone phosphate + 2 H+ + Malonate semialdehyde  (cytosol)
   Genes: COIDJP_01397 and COIDJP_01398

6. Tartrate decarboxylase, EC 4.1.1.73
   H+ + L-tartrate → CO2 + (R)-Glycerate  (cytosol)
   Genes: COIDJP_02185

Genes: COIDJP_02099, COIDJP_01397, COIDJP_01398, COIDJP_02185